Pathway: Thiamine metabolism - Pseudoalteromonas sp. Bsw20308
KEGG pathway pbw00730
Organism: Pseudoalteromonas sp. Bsw20308 (Prokaryotes > Bacteria > other Gammaproteobacteria > Pseudoalteromonas)
Genes are placed on KEGG's reference pathway by orthology. The organism may not use every step.
Class: Metabolism > Metabolism of cofactors and vitamins

[Thiamine biosynthesis, prokaryotes, AIR (+ DXP/glycine) => TMP/TPP (module M00895, partly present)]
(1) Sulfur-carrier protein => Adenylyl-[sulfur-carrier protein]. Reaction R07459. No gene is listed for this step.
(2) Adenylyl-[sulfur-carrier protein] => Thiocarboxy-[sulfur-carrier protein]. [Enzyme]-S-sulfanylcysteine + Adenylyl-[sulfur-carrier protein] + Reduced acceptor <=> AMP + Thiocarboxy-[sulfur-carrier protein] + [Enzyme]-cysteine + Acceptor (R07461, EC 2.8.1.4). Catalysed by tRNA uracil 4-sulfurtransferase: D172_013910.
(3) New starting compound: Glycine => Iminoglycine. Glycine + Oxygen <=> Iminoglycine + Hydrogen peroxide (R07463, EC 1.4.3.19). Catalysed by glycine oxidase: D172_003135.
(4) 1-Deoxy-D-xylulose 5-phosphate + Iminoglycine + Thiocarboxy-[sulfur-carrier protein] => 2-[(2R,5Z)-2-Carboxy-4-methylthiazol-5(2H)-ylidene]ethyl phosphate. 1-Deoxy-D-xylulose 5-phosphate + Iminoglycine + Thiocarboxy-[sulfur-carrier protein] <=> 2-[(2R,5Z)-2-Carboxy-4-methylthiazol-5(2H)-ylidene]ethyl phosphate + Sulfur-carrier protein + 2 H2O (R10247, EC 2.8.1.10). Catalysed by thiazole synthase: D172_003145.
(5) 2-[(2R,5Z)-2-Carboxy-4-methylthiazol-5(2H)-ylidene]ethyl phosphate => 2-(2-Carboxy-4-methylthiazol-5-yl)ethyl phosphate. Reaction R09977. No gene is listed for this step.
(6) New starting compound: Aminoimidazole ribotide => 4-Amino-2-methyl-5-(phosphooxymethyl)pyrimidine. Aminoimidazole ribotide + S-Adenosyl-L-methionine <=> 4-Amino-2-methyl-5-(phosphooxymethyl)pyrimidine + 5'-Deoxyadenosine + L-Methionine + Formate + CO (R03472, EC 4.1.99.17). Catalysed by phosphomethylpyrimidine synthase: D172_003130.
(7) 4-Amino-2-methyl-5-(phosphooxymethyl)pyrimidine => 4-Amino-5-hydroxymethyl-2-methylpyrimidine diphosphate. ATP + 4-Amino-2-methyl-5-(phosphooxymethyl)pyrimidine <=> ADP + 4-Amino-5-hydroxymethyl-2-methylpyrimidine diphosphate (R04509, EC 2.7.4.7). Catalysed by hydroxymethylpyrimidine kinase / phosphomethylpyrimidine kinase / thiamine-phosphate diphosphorylase: D172_003150.
(8) 4-Amino-5-hydroxymethyl-2-methylpyrimidine diphosphate + 2-(2-Carboxy-4-methylthiazol-5-yl)ethyl phosphate => Thiamin monophosphate. 4-Amino-5-hydroxymethyl-2-methylpyrimidine diphosphate + 2-(2-Carboxy-4-methylthiazol-5-yl)ethyl phosphate <=> Thiamin monophosphate + Diphosphate + CO2 (R10712, EC 2.5.1.3). Catalysed by hydroxymethylpyrimidine kinase / phosphomethylpyrimidine kinase / thiamine-phosphate diphosphorylase: D172_003150.
(9) Thiamin monophosphate => Thiamin diphosphate. ATP + Thiamin monophosphate <=> ADP + Thiamin diphosphate (R00617, EC 2.7.4.16). Catalysed by thiamine-monophosphate kinase: D172_014325.

[Thiamine salvage pathway, HMP/HET => TMP (module M00899, partly present)]
(1) 5-(2-Hydroxyethyl)-4-methylthiazole => 4-Methyl-5-(2-phosphooxyethyl)thiazole. Reaction R04448. No gene is listed for this step.
(2) New starting compound: 4-Amino-5-hydroxymethyl-2-methylpyrimidine => 4-Amino-2-methyl-5-(phosphooxymethyl)pyrimidine. ATP + 4-Amino-5-hydroxymethyl-2-methylpyrimidine <=> ADP + 4-Amino-2-methyl-5-(phosphooxymethyl)pyrimidine (R03471, EC 2.7.1.49). Catalysed by hydroxymethylpyrimidine kinase / phosphomethylpyrimidine kinase / thiamine-phosphate diphosphorylase: D172_003150.
(3) 4-Amino-2-methyl-5-(phosphooxymethyl)pyrimidine => 4-Amino-5-hydroxymethyl-2-methylpyrimidine diphosphate. Reaction R04509 (D172_003150), as in step 7 of module M00895.
(4) 4-Amino-5-hydroxymethyl-2-methylpyrimidine diphosphate + 4-Methyl-5-(2-phosphooxyethyl)thiazole => Thiamin monophosphate. 4-Amino-5-hydroxymethyl-2-methylpyrimidine diphosphate + 4-Methyl-5-(2-phosphooxyethyl)thiazole <=> Diphosphate + Thiamin monophosphate (R03223, EC 2.5.1.3). Catalysed by hydroxymethylpyrimidine kinase / phosphomethylpyrimidine kinase / thiamine-phosphate diphosphorylase: D172_003150.

[Further reactions]
- Thiamin monophosphate => Thiamine. Thiamin monophosphate + H2O <=> Thiamine + Orthophosphate (R02135, EC 3.1.3.1, 3.1.3.100). Catalysed by alkaline phosphatase: D172_019835, D172_000465, D172_000470; ribosome biogenesis GTPase / thiamine phosphate phosphatase: D172_003165.
- Thiamin diphosphate => Thiamin monophosphate. Thiamin diphosphate + H2O <=> Thiamin monophosphate + Orthophosphate (R00615, EC 3.6.1.-). Catalysed by ribosome biogenesis GTPase / thiamine phosphate phosphatase: D172_003165.
- Thiamin diphosphate => Thiamin triphosphate. Thiamin diphosphate + ADP <=> Thiamin triphosphate + AMP (R11319, EC 2.7.4.3). Catalysed by adenylate kinase: D172_011020.
- Thiamine => Thiamin monophosphate. ATP + Thiamine <=> ADP + Thiamin monophosphate (R02134, EC 2.7.1.89). Catalysed by thiamine kinase: D172_003970.
- D-Glyceraldehyde 3-phosphate + Pyruvate => 1-Deoxy-D-xylulose 5-phosphate. Pyruvate + D-Glyceraldehyde 3-phosphate <=> 1-Deoxy-D-xylulose 5-phosphate + CO2 (R05636, EC 2.2.1.7). Catalysed by 1-deoxy-D-xylulose-5-phosphate synthase: D172_014310.
- [Enzyme]-cysteine + L-Cysteine => [Enzyme]-S-sulfanylcysteine. [Enzyme]-cysteine + L-Cysteine <=> [Enzyme]-S-sulfanylcysteine + L-Alanine (R07460, EC 2.8.1.7). Catalysed by cysteine desulfurase: D172_015505, D172_011305.

[Compounds on the reference map, across all species]
NAD+; Pyridoxal phosphate; Pyruvate; Glycine; Thiamin diphosphate; L-Tyrosine; L-Cysteine; D-Glyceraldehyde 3-phosphate; Thiamine; Thiamin monophosphate; 4-Amino-5-hydroxymethyl-2-methylpyrimidine; Thiamine acetic acid; Thiamin triphosphate; Aminoimidazole ribotide; 5-(2-Hydroxyethyl)-4-methylthiazole; 4-Methyl-5-(2-phosphooxyethyl)thiazole; 4-Amino-2-methyl-5-(phosphooxymethyl)pyrimidine; 4-Amino-5-hydroxymethyl-2-methylpyrimidine diphosphate; Thiamine aldehyde; 1-Deoxy-D-xylulose 5-phosphate; Iminoglycine; Sulfur-carrier protein; [Enzyme]-cysteine; [Enzyme]-S-sulfanylcysteine; Adenylyl-[sulfur-carrier protein]; Thiocarboxy-[sulfur-carrier protein]; N-Formyl-4-amino-5-aminomethyl-2-methylpyrimidine; 2-[(2R,5Z)-2-Carboxy-4-methylthiazol-5(2H)-ylidene]ethyl phosphate; 2-(2-Carboxy-4-methylthiazol-5-yl)ethyl phosphate; 4-Amino-5-aminomethyl-2-methylpyrimidine; ADP-5-ethyl-4-methylthiazole-2-carboxylate

[Related pathways]
- Glycolysis / Gluconeogenesis; Purine metabolism; Glycine, serine and threonine metabolism; Cysteine and methionine metabolism; Phenylalanine, tyrosine and tryptophan biosynthesis; Vitamin B6 metabolism
